One subsystem of CG (cumbof/muODE), a genome-scale metabolic model of an organism or community that the file does not name: 3 reactions and 2 genes.

reaction | equation | compartment | EC | gene rule | PMID
choline dehydrogenase | NAD + Choline -> H+ + NADH + Betaine aldehyde | cytosol | 1.1.1.1 | CP102272_1_1655 | -
p-cumic alcohol:NAD+ oxidoreductase | H2O + NAD + Betaine aldehyde -> 2 H+ + NADH + BET | cytosol | 1.2.1.8 | CP102272_1_873 | -
p-Cumic alcohol:NADP+ oxidoreductase | H2O + NADP + Betaine aldehyde <-> 2 H+ + NADPH + BET | cytosol | 1.2.1.8 | CP102272_1_873 | -

Genes: CP102272_1_873, CP102272_1_1655

Subsystem: glycine betaine biosynthesis II (Gram-positive bacteria)